Path2Models BMID000000141853: Riboflavin metabolism
Organism: Salmonella enterica subsp. enterica serovar Typhimurium str. T000240
13 reactions and 16 genes.
The model assigns no subsystems; reactions are grouped by the KEGG pathway of their KEGG reaction, so a group may be only a fragment of its pathway. Arrows are two-way because the pipeline did not curate directions.

1. ATP:FMN adenylyltransferase (MNXR55426_i), EC 2.7.7.2
   H(+) + ATP + flavin mononucleotide <=> diphosphate(3-) + FAD  (intracellular)
   Genes: STMDT12_C00460 or MetaCyc_GH9O_54_MONOMER
   KEGG R00161

2. GTP 7,8-8,9-dihydrolase (diphosphate-forming) (MNXR2835_i), EC 3.5.4.25
   3 H2O + GTP <=> 2 H(+) + diphosphate(3-) + formate + 2,5-diamino-4-hydroxy-6-(5-phosphonatoribosylamino)pyrimidine(3-)  (intracellular)
   Genes: STMDT12_C17330 or MetaCyc_GH9O_1537_MONOMER
   KEGG R00425

3. 2,5-Diamino-6-hydroxy-4-(5-phosphoribosylamino)-pyrimidine 2-aminohydrolase (MNXR1583_i), EC 3.5.4.26
   H(+) + H2O + 2,5-diamino-4-hydroxy-6-(5-phosphonatoribosylamino)pyrimidine(3-) <=> NH4(+) + 5-amino-6-(5-phospho-D-ribosylamino)uracil  (intracellular)
   Genes: STMDT12_C04800 or MetaCyc_GH9O_3160_MONOMER
   KEGG R03459

4. 5-amino-6-(5-phosphoribitylamino)uracil:NADP+ 1'-oxidoreductase (MNXR745_i), EC 1.1.1.193
   H(+) + 5-amino-6-(5-phospho-D-ribosylamino)uracil + NADPH <=> 5-amino-6-(5-phospho-D-ribitylamino)uracil + NADP(+)  (intracellular)
   Genes: STMDT12_C04800 or MetaCyc_GH9O_3160_MONOMER
   KEGG R03458

5. R07280 (MNXR4352_i), EC 3.1.3.-
   5-amino-6-(D-ribitylamino)uracil + phosphate <=> 5-amino-6-(5-phospho-D-ribitylamino)uracil + H2O  (intracellular)
   KEGG R07280

6. FMNH2:NADP+ oxidoreductase (MNXR55424_i), EC 1.5.1.-, 1.5.1.29, 1.5.1.38, 1.5.1.39
   2 H(+) + flavin mononucleotide + NADPH <=> FMNH2 + NADP(+)  (intracellular)
   Genes: STMDT12_C41290 or MetaCyc_GH9O_4926_MONOMER
   KEGG R05706

7. FMNH2:NAD+ oxidoreductase (MNXR55427_i), EC 1.5.1.-, 1.5.1.29, 1.5.1.39, 1.5.1.41, 1.5.1.42
   2 H(+) + NADH(2-) + flavin mononucleotide <=> FMNH2 + NAD(+)  (intracellular)
   Genes: STMDT12_C41290
   KEGG R05705

8. D-ribulose 5-phosphate formate-lyase (L-3,4-dihydroxybutan-2-one 4-phosphate-forming) (MNXR55201_i), EC 4.1.99.12
   H(+) + 1-deoxy-L-glycero-tetrulose 4-phosphate + formate <=> D-ribulose 5-phosphate(2-)  (intracellular)
   Genes: STMDT12_C32530 or MetaCyc_GH9O_3978_MONOMER
   KEGG R07281

9. riboflavin-5-phosphate phosphohydrolase (acid optimum) (MNXR54973_i), EC 3.1.3.-, 3.1.3.2
   H2O + flavin mononucleotide <=> riboflavin + phosphate  (intracellular)
   Genes: STMDT12_C43850 or STMDT12_C44510
   KEGG R00548

10. ATP:riboflavin 5'-phosphotransferase (MNXR55877_i), EC 2.7.1.26
   H(+) + flavin mononucleotide + ADP <=> riboflavin + ATP  (intracellular)
   Genes: STMDT12_C00460 or MetaCyc_GH9O_54_MONOMER
   KEGG R00549

11. 6,7-Dimethyl-8-(1-D-ribityl)lumazine:6,7-dimethyl-8-(1-D-ribityl)lumazine 2,3-butanediyltransferase (MNXR4584_i), EC 2.5.1.9
   H(+) + riboflavin + 5-amino-6-(D-ribitylamino)uracil <=> H(+) + 2 6,7-dimethyl-8-(1-D-ribityl)lumazine  (intracellular)
   Genes: STMDT12_C14400 or MetaCyc_GH9O_1895_MONOMER
   KEGG R00066

12. 5-amino-6-(D-ribitylamino)uracil butanedionetransferase (MNXR55878_i), EC 2.5.1.78, 2.5.1.9
   H(+) + 6,7-dimethyl-8-(1-D-ribityl)lumazine + 2 H2O + phosphate <=> H(+) + 1-deoxy-L-glycero-tetrulose 4-phosphate + 5-amino-6-(D-ribitylamino)uracil  (intracellular)
   Genes: STMDT12_C04810 or MetaCyc_GH9O_3159_MONOMER
   KEGG R04457

13. CTP:riboflavin 5'-phosphotransferase (MNXR57281_i), EC 2.7.1.161
   H(+) + CDP + flavin mononucleotide <=> riboflavin + CTP(3-)  (intracellular)
   Genes: STMDT12_C00460
   KEGG R08574

Genes: STMDT12_C32530, MetaCyc_GH9O_3978_MONOMER, STMDT12_C00460, MetaCyc_GH9O_54_MONOMER, STMDT12_C43850, STMDT12_C44510, STMDT12_C17330, MetaCyc_GH9O_1537_MONOMER, STMDT12_C04800, MetaCyc_GH9O_3160_MONOMER, STMDT12_C04810, MetaCyc_GH9O_3159_MONOMER, STMDT12_C14400, MetaCyc_GH9O_1895_MONOMER, STMDT12_C41290, MetaCyc_GH9O_4926_MONOMER